Terpenoid backbone biosynthesis in Corynebacterium jeikeium
Subsystem of 38289.55 (emmamglass/PATHGENN), a genome-scale metabolic model of Corynebacterium jeikeium. It holds 12 reactions and 9 genes.
The model file names no subsystems; reactions are grouped by the subsystem or pathway that their identifiers have in BiGG, VMH, KEGG or MetaCyc, so a group may be only a fragment of its pathway.
Identifiers like clw:CLAC_02245 are KEGG genes, often of other species, which seem to stand in for this genome's matching genes.

1. (R)-Mevalonate:NADP+ oxidoreductase (CoA acylating), EC 1.1.1.34
   Mevalonic acid + 2 NADP + CoA <=> HMG-CoA + 2 NADPH + 2 H+  (cytosol)
   Genes: clw:CLAC_02245

2. Atp:(R)-5-Phosphomevalonate Phosphotransferase, EC 2.7.4.2
   5-phosphomevalonate + ATP + H+ <=> ADP + 5-diphosphomevalonate  (cytosol)
   Genes: coa:DR71_1488

3. Atp:(R)-5-Diphosphomevalonate Carboxy-Lyase (Adding Atp; Isopentenyl-Diphosphate-Forming), EC 4.1.1.33
   5-diphosphomevalonate + ATP => Isopentenyldiphosphate + ADP + Phosphate + CO2  (cytosol)
   Genes: coa:DR71_1487

4. Isopentenylpyrophosphate Isomerase, EC 5.3.3.2
   Isopentenyldiphosphate <=> DMAPP  (cytosol)
   Genes: coa:DR71_1485

5. (2E,6E)-farnesyl diphosphate synthetase, EC 2.5.1.1
   Isopentenyldiphosphate + DMAPP => PPi + H+ + Geranyldiphosphate  (cytosol)
   Genes: coa:DR71_305

6. (2E,6E)-farnesyl diphosphate synthase, EC 2.5.1.10
   Geranyldiphosphate + Isopentenyldiphosphate => PPi + H+ + Farnesyldiphosphate  (cytosol)
   Genes: coa:DR71_305

7. Heppp Synthase, EC 2.5.1.30
   4 Isopentenyldiphosphate + Farnesyldiphosphate => all-trans-Heptaprenyl diphosphate + 4 PPi + 4 H+  (cytosol)
   Genes: coa:DR71_1401

8. Trans,Trans-Farnesyl-Diphosphate:Isopentenyl-Diphosphate Farnesyltranstransferase, EC 2.5.1.29
   Isopentenyldiphosphate + Farnesyldiphosphate => PPi + H+ + Geranylgeranyl diphosphate  (cytosol)
   Genes: coa:DR71_305

9. Z-farnesyl diphosphate synthase, EC 2.5.1.68
   Isopentenyldiphosphate + Geranyldiphosphate => (2Z,6E)-Farnesyl diphosphate + PPi + H+  (cytosol)
   Genes: coa:DR71_505

10. Di-Trans,Poly-Cis-Decaprenyl-Diphosphate:Isopentenyl-Diphosphate, EC 2.5.1.31
   trans,trans,cis-Geranylgeranyl diphosphate + 7 Isopentenyldiphosphate => 7 PPi + 7 H+ + Bactoprenyl diphosphate  (cytosol)
   Genes: coa:DR71_414

11. (E)-4-hydroxy-3-methylbut-2-en-1-yl diphosphate reductase, EC 1.17.1.2
   1-Hydroxy-2-methyl-2-butenyl 4-diphosphate + NADH + H+ => H2O + NAD + DMAPP  (cytosol)
   Genes: mtho:MOTHE_c13140

12. (E)-4-hydroxy-3-methylbut-2-en-1-yl diphosphate reductase, EC 1.17.1.2
   NADPH + H+ + 1-Hydroxy-2-methyl-2-butenyl 4-diphosphate => H2O + NADP + Isopentenyldiphosphate  (cytosol)
   Genes: mtho:MOTHE_c13140